Achromobacter xylosoxidans GCA_039674625.1 (cristalzucsd/Achromobacter_xylosoxidans): Methylglyoxal Metabolism
Organism: Achromobacter xylosoxidans
6 reactions and 8 genes.
The model file names no subsystems; reactions are grouped by the subsystem or pathway that their identifiers have in BiGG, VMH, KEGG or MetaCyc, so a group may be only a fragment of its pathway.

1. Methylglyoxal synthase (MGSA), EC 4.2.3.3
   Dihydroxyacetone phosphate => Phosphate + Methylglyoxal  (cytoplasm)
   Genes: G_MEN5397182__46__1
   Rhea 17939, 17938; KEGG R01016; MetaNetX MNXR101551

2. Lactoylglutathione lyase (LGTHL), EC 4.4.1.5
   Reduced glutathione + Methylglyoxal => (R)-S-Lactoylglutathione  (cytoplasm)
   Genes: G_MEN5398518__46__1
   Rhea 19071, 19072; KEGG R02530; MetaNetX MNXR100355

3. Hydroxyacylglutathione hydrolase (GLYOX), EC 3.1.2.6
   (R)-S-Lactoylglutathione + H2O => H+ + Reduced glutathione + D-Lactate  (cytoplasm)
   Genes: G_MEN5398357__46__1
   Rhea 25246, 25247; KEGG R01736; MetaNetX MNXR100353

4. Aldose reductase (methylglyoxal) (ALR2), EC 1.1.1.-
   H+ + Methylglyoxal + NADPH => NADP+ + Acetol cytosol  (cytoplasm)
   Genes: G_MEN5398140__46__1 or G_MEN5399975__46__1 or G_MEN5401011__46__1
   Rhea 27986, 27988; KEGG R02528; MetaNetX MNXR95788

5. D-Lactaldehyde:NAD+ 1-oxidoreductase (LALDO2x), EC 1.1.1.79, 1.1.1.78
   H+ + Methylglyoxal + NADH => NAD+ + D-Lactaldehyde  (cytoplasm)
   Genes: G_MEN5399058__46__1
   Rhea 24531, 24529; KEGG R02527; MetaNetX MNXR101008

6. Aldose reductase (methylglyoxal) (nadh) (ALR2x)
   H+ + Methylglyoxal + NADH => NAD+ + Acetol cytosol  (cytoplasm)
   Genes: G_MEN5401234__46__1

Genes: G_MEN5398518__46__1, G_MEN5398140__46__1, G_MEN5399975__46__1, G_MEN5401011__46__1, G_MEN5399058__46__1, G_MEN5397182__46__1, G_MEN5401234__46__1, G_MEN5398357__46__1